methylerythritol phosphate pathway II in an organism or community that the file does not name
Subsystem of CH (cumbof/muODE), a genome-scale metabolic model of an organism or community that the file does not name. It holds 14 reactions and 8 genes.

- CTP + 2-C-methyl-D-erythritol4-phosphate <-> PPi + 4--cytidine5-diphospho-2-C-methyl-D-erythritol in the cytosol. CTP: 2-C-Methyl-D-erythritol 4-phosphate cytidylyltransferase (EC 2.7.7.60), encoded by CP036523_1_84.
- ATP + 4--cytidine5-diphospho-2-C-methyl-D-erythritol -> H+ + ADP + 2-phospho-4--cytidine5-diphospho-2-C-methyl-D-erythritol in the cytosol. ATP:4-(Cytidine 5'-diphospho)-2-C-methyl-D-erythritol 2-phosphotransferase (EC 2.7.1.148), encoded by CP036523_1_11.
- 2-phospho-4--cytidine5-diphospho-2-C-methyl-D-erythritol -> CMP + 2-C-methyl-D-erythritol2-4-cyclodiphosphate in the cytosol. 2-Phospho-4-(cytidine 5'-diphospho)-2-C-methyl-D-erythritol CMP-lyase (cyclizing) (EC 4.6.1.12), encoded by CP036523_1_82.
- 2-C-methyl-D-erythritol2-4-cyclodiphosphate + Protein dithiol -> H2O + 1-Hydroxy-2-methyl-2-butenyl 4-diphosphate + Protein disulfide in the cytosol. (E)-4-hydroxy-3-methylbut-2-en-1-yl-diphosphate:protein-disulfide (EC 1.17.7.1), encoded by CP036523_1_1317.
- H+ + NADPH + 1-Hydroxy-2-methyl-2-butenyl 4-diphosphate -> H2O + NADP + Isopentenyldiphosphate in the cytosol. isopentenyl-diphosphate:NAD(P)+ oxidoreductase (EC 1.17.7.4), encoded by CP036523_1_1203.
- Isopentenyldiphosphate <-> DMAPP in the cytosol. Isopentenyl-diphosphate delta3-delta2-isomerase (EC 5.3.3.2), no gene assigned.
- H2O + NAD + DMAPP -> H+ + NADH + 1-Hydroxy-2-methyl-2-butenyl 4-diphosphate in the cytosol. 1-hydroxy-2-methyl-2-(E)-butenyl 4-diphosphate reductase (dmpp) (EC 1.17.7.4), encoded by CP036523_1_1203.
- H+ + NADPH + 1-Hydroxy-2-methyl-2-butenyl 4-diphosphate -> H2O + NADP + DMAPP in the cytosol. dimethyallyl diphosphate:NADP+ oxidoreductase (EC 1.17.7.4), encoded by CP036523_1_1203.
- H+ + NADH + 1-Hydroxy-2-methyl-2-butenyl 4-diphosphate -> H2O + NAD + Isopentenyldiphosphate in the cytosol. isopentenyl-diphosphate:NAD+ oxidoreductase (EC 1.17.7.4), encoded by CP036523_1_1203.
- 2 H+ + 2-C-methyl-D-erythritol2-4-cyclodiphosphate + 2 Reducedferredoxin -> H2O + 1-Hydroxy-2-methyl-2-butenyl 4-diphosphate + 2 Oxidizedferredoxin in the cytosol. (E)-4-hydroxy-3-methylbut-2-enyl-diphosphate synthase (EC 1.17.7.3), encoded by CP036523_1_1317.
- H+ + Pyruvate + Glyceraldehyde3-phosphate -> CO2 + 1-deoxy-D-xylulose5-phosphate in the cytosol. 1-Deoxy-D-xylulose-5-phosphate pyruvate-lyase (carboxylating) (EC 2.2.1.7), encoded by CP036523_1_831.
- NADP + 2-C-methyl-D-erythritol4-phosphate <-> H+ + NADPH + 1-deoxy-D-xylulose5-phosphate in the cytosol. 1-Deoxy-D-xylulose-5-phosphate isomeroreductase (EC 1.1.1.267), encoded by CP036523_1_1319.
- Acetyl-CoA + dTDP-4-amino-4,6-dideoxy-D-galactose -> H+ + CoA + dTDP-4-acetamido-4,6-dideoxy-D-galactose in the cytosol. dTDP-4-amino-4,6-dideoxy-D-glucose acetyltransferase (EC 2.3.1.39), encoded by CP036523_1_82 or CP036523_1_820.
- Isopentenyl phosphate <-> DMAP in the cytosol. Isopentenyl phosphate isomerase (EC 5.3.3.2), no gene assigned.